Test_Vnatri (27410/group-assignment-2021-Group-69420-lycopene-production-in-S.cerevisiae): Fatty acid synthesis
Organism: an organism or community that the file does not name
15 reactions and 4 genes.
The model file names no subsystems; reactions are grouped by the subsystem or pathway that their identifiers have in BiGG, VMH, KEGG or MetaCyc, so a group may be only a fragment of its pathway.

1. Fatty acid biosynthesis (n-C10:0)
   Acetoacetyl-ACP + 11 H+ + 3 Malonyl-[acyl-carrier protein] + 8 NADPH → 3 Acyl carrier protein + 3 CO2 + Decanoyl-ACP (n-C10:0ACP) + 4 H2O + 8 NADP+  (cytosol)
   Genes: WP_020333770.1 or (WP_020333770.1 and WP_020334789.1)

2. Fatty acid biosynthesis (n-C12:0)
   Decanoyl-ACP (n-C10:0ACP) + 3 H+ + Malonyl-[acyl-carrier protein] + 2 NADPH → Acyl carrier protein + CO2 + Dodecanoyl-ACP (n-C12:0ACP) + H2O + 2 NADP+  (cytosol)
   Genes: WP_020333770.1 or (WP_020333770.1 and WP_020334789.1)

3. Fatty acid biosynthesis (n-C14:0)
   Dodecanoyl-ACP (n-C12:0ACP) + 3 H+ + Malonyl-[acyl-carrier protein] + 2 NADPH → Acyl carrier protein + CO2 + H2O + Myristoyl-ACP (n-C14:0ACP) + 2 NADP+  (cytosol)
   Genes: WP_020333770.1 or (WP_020333770.1 and WP_020334789.1)

4. Fatty acid biosynthesis (n-C16:0)
   3 H+ + Malonyl-[acyl-carrier protein] + Myristoyl-ACP (n-C14:0ACP) + 2 NADPH → Acyl carrier protein + CO2 + H2O + 2 NADP+ + Palmitoyl-ACP (n-C16:0ACP)  (cytosol)
   Genes: WP_020333770.1 or (WP_020333770.1 and WP_020334789.1)

5. Fatty acid biosynthesis (n-C18:0)
   3 H+ + Malonyl-[acyl-carrier protein] + 2 NADPH + Palmitoyl-ACP (n-C16:0ACP) → Acyl carrier protein + CO2 + H2O + 2 NADP+ + Octadecanoyl-ACP (n-C18:0ACP)  (cytosol)
   Genes: WP_020333770.1 or (WP_020333770.1 and WP_020334789.1)

6. Fatty acid biosynthesis (n-C20:0)
   3 H+ + Malonyl-[acyl-carrier protein] + 2 NADPH + Octadecanoyl-ACP (n-C18:0ACP) → Acyl carrier protein + CO2 + H2O + 2 NADP+ + Eicosanoyl-ACP (n-C20:0)  (cytosol)
   Genes: WP_020333770.1 or (WP_020333770.1 and WP_020334789.1)

7. Fatty acid biosynthesis (n-C18:1)
   2 H+ + Malonyl-[acyl-carrier protein] + NADPH + Palmitoyl-ACP (n-C16:0ACP) → Acyl carrier protein + CO2 + H2O + NADP+ + Cis-octadec-11-enoyl-[acyl-carrier protein] (n-C18:1)  (cytosol)
   Genes: WP_020333770.1 or (WP_020333770.1 and WP_020334789.1)

8. KAS HP2
   2 H+ + Malonyl-[acyl-carrier protein] + NADPH + Palmitoyl-ACP (n-C16:0ACP) → (R)-3-Hydroxyoctadecanoyl-[acyl-carrier protein] + Acyl carrier protein + CO2 + NADP+  (cytosol)
   Genes: WP_020333736.1 or WP_020333770.1 or (WP_020333770.1 and WP_020334789.1)

9. Fatty acid biosynthesis (n-C16:1)
   2 H+ + Malonyl-[acyl-carrier protein] + Myristoyl-ACP (n-C14:0ACP) + NADPH → Acyl carrier protein + CO2 + H2O + Cis-hexadec-9-enoyl-[acyl-carrier protein] (n-C16:1) + NADP+  (cytosol)
   Genes: WP_020333770.1 or (WP_020333770.1 and WP_020334789.1)

10. KAS HP
   2 H+ + Malonyl-[acyl-carrier protein] + Myristoyl-ACP (n-C14:0ACP) + NADPH → R-3-hydroxypalmitoyl-[acyl-carrier protein] + Acyl carrier protein + CO2 + NADP+  (cytosol)
   Genes: WP_020333770.1 or (WP_020333770.1 and WP_020334789.1)

11. Fatty acid biosynthesis (n-C14:1)
   Dodecanoyl-ACP (n-C12:0ACP) + 2 H+ + Malonyl-[acyl-carrier protein] + NADPH → Acyl carrier protein + CO2 + H2O + NADP+ + Cis-tetradec-7-enoyl-[acyl-carrier protein] (n-C14:1)  (cytosol)
   Genes: WP_020333770.1 or (WP_020333770.1 and WP_020334789.1)

12. C180SN
   Acetoacetyl-ACP + 23 H+ + 7 Malonyl-[acyl-carrier protein] + 16 NADPH → 7 Acyl carrier protein + 7 CO2 + 8 H2O + 16 NADP+ + Octadecanoyl-ACP (n-C18:0ACP)  (cytosol)
   Genes: WP_020333736.1

13. B-ketoacyl synthetase (octadecanoate), EC 2.3.1.41
   Acetyl-CoA + 23 H+ + 8 Malonyl-CoA + 16 NADPH → 8 CO2 + 9 CoA + 7 H2O + 16 NADP+ + Octadecanoate (n-C18:0)  (cytosol)
   Genes: WP_020333736.1 or (WP_020333736.1 and WP_020334842.1)

14. B-ketoacyl synthetase (n-C18:1)
   Acetyl-CoA + 22 H+ + 8 Malonyl-CoA + 15 NADPH → 8 CO2 + 9 CoA + 7 H2O + 15 NADP+ + Octadecenoate (n-C18:1)  (cytosol)
   Genes: WP_020333736.1 or (WP_020333736.1 and WP_020334842.1)

15. B-ketoacyl synthetase (n-C16:1)
   Acetyl-CoA + 19 H+ + 7 Malonyl-CoA + 13 NADPH → 7 CO2 + 8 CoA + 6 H2O + Hexadecenoate (n-C16:1) + 13 NADP+  (cytosol)
   Genes: WP_020333736.1 or (WP_020333736.1 and WP_020334842.1)

Genes: WP_020333770.1, WP_020334789.1, WP_020333736.1, WP_020334842.1